29466.62 (emmamglass/PATHGENN): D-Alanine metabolism
Organism: Veillonella parvula
3 reactions and 5 genes.
The model file names no subsystems; reactions are grouped by the subsystem or pathway that their identifiers have in BiGG, VMH, KEGG or MetaCyc, so a group may be only a fragment of its pathway.
Gene identifiers with a prefix, such as vpr:Vpar_0249, appear to be sequence matches in KEGG and can belong to other species.

- L-Alanine <-> D-Alanine in the cytosol. ALAR (EC 5.1.1.1), encoded by vpr:Vpar_0249.
- 2 D-Alanine + ATP -> Ala-Ala + ADP + Phosphate + H+ in the cytosol. ALAALAr (EC 6.3.2.4), encoded by emt:CPZ25_010890 or gme:Gmet_0415 or vpr:Vpar_1111.
- 2-Oxoglutarate + D-Alanine <-> Pyruvate + D-Glutamate in the cytosol. D-Alanine Aminotransferase (EC 2.6.1.21), encoded by vpr:Vpar_0421.

Genes: emt:CPZ25_010890, gme:Gmet_0415, vpr:Vpar_1111, vpr:Vpar_0249, vpr:Vpar_0421